Organism: Homo sapiens
Category: Metabolic

Reactions and transport
1. NADH + Dihydroxyacetone phosphate + Hydrogen Ion => NAD + Glycerol 3-phosphate; catalyst: Glycerol-3-phosphate dehydrogenase [NAD(+)], cytoplasmic (GPD1)
2. Isoeicosanoyl-CoA + Glycerol 3-phosphate => Coenzyme A + LPA(i-20:0/0:0); catalyst: Glycerol-3-phosphate acyltransferase 1, mitochondrial (GPAM)
3. LPA(i-20:0/0:0) + Isotridecanoyl-CoA => Coenzyme A + PA(i-20:0/i-13:0); catalyst: 1-acyl-sn-glycerol-3-phosphate acyltransferase alpha (AGPAT1)
4. PA(i-20:0/i-13:0) + Water => DG(i-20:0/i-13:0/0:0) + Phosphate; catalyst: Phosphatidate phosphatase LPIN1 (LPIN1)
5. DG(i-20:0/i-13:0/0:0) + Isodocosanoyl-CoA => Coenzyme A + TG(i-20:0/i-13:0/i-22:0); catalyst: Diacylglycerol O-acyltransferase 1 (DGAT1)

Linked pathways
Glycolysis via Dihydroxyacetone phosphate

Proteins
Glycerol-3-phosphate acyltransferase 1, mitochondrial (GPAM, Q9HCL2); Glycerol-3-phosphate dehydrogenase [NAD(+)], cytoplasmic (GPD1, P21695); 1-acyl-sn-glycerol-3-phosphate acyltransferase alpha (AGPAT1, Q99943); Diacylglycerol O-acyltransferase 1 (DGAT1, O75907); Phosphatidate phosphatase LPIN1 (LPIN1, Q14693)

Metabolites
Coenzyme A; DG(i-20:0/i-13:0/0:0); Dihydroxyacetone phosphate; Glycerol 3-phosphate; Hydrogen Ion; Isodocosanoyl-CoA; Isoeicosanoyl-CoA; Isotridecanoyl-CoA; LPA(i-20:0/0:0); NAD; NADH; PA(i-20:0/i-13:0); Phosphate; TG(i-20:0/i-13:0/i-22:0); Water

Summary
A triglyceride (TG, triacylglycerol, TAG, or triacylglyceride) is an ester derived from glycerol and three fatty acids. Triglycerides are the main constituents of body fat in humans and other animals, as well as vegetable fat. They are also present in the blood to enable the bidirectional transference of adipose fat and blood glucose from the liver, and are a major component of human skin oils. (Wikipedia) De novo biosynthesis of triglycerides is also known as the phosphatidic acid pathway, and it is mainly associated with the liver and adipose tissue. All membrane-localized enzymes are coloured dark green in the image. First, dihydroxyacetone phosphate (or glycerone phosphate) from glycolysis is used by the cytosolic enzyme glycerol-3-phosphate dehydrogenase [NAD(+)] to synthesize sn-glycerol 3-phosphate. Second, the mitochondrial outer membrane enzyme glycerol-3-phosphate acyltransferase esterifies an acyl-group to the sn-1 position of sn-glycerol 3-phosphate to form 1-acyl-sn-glycerol 3-phosphate (lysophosphatidic acid or LPA). The next three steps are localized to the endoplasmic reticulum membrane. The enzyme 1-acyl-sn-glycerol-3-phosphate acyltransferase converts LPA into phosphatidic acid (1,2-diacyl-sn-glycerol 3-phosphate) by esterifying an acyl-group to the sn-2 position of the glycerol backbone. Next, magnesium-dependent phosphatidate phosphatase catalyzes the conversion of phosphatidic acid into diacylglycerol. Last, the enzyme diacylglycerol O-acyltransferase synthesizes triacylglycerol from diacylglycerol and a fatty acyl-CoA.

References
PMID 18238778, PMID 21873652, PMID 16214399, PMID 8944226, PMID 24549054, PMID 7772607, PMID 14702039, PMID 17974005

Pathway: De Novo Triacylglycerol Biosynthesis TG(i-20:0/i-13:0/i-22:0) (SMP0040415, PW041319)